One subsystem of AGORA2 Acinetobacter baumannii NIPH 290, a genome-scale metabolic model of Acinetobacter baumannii NIPH 290, version 2.01: 18 reactions and 6 genes.

reaction | equation | compartment | EC | gene rule | PMID
Hydrolysis of L-alanyl-L-aspartate | L-alanyl-L-aspartate + Water <-> L-alanine + L-aspartate | cytosol | 3.4.11.23 | (F914_RS11210 or F914_RS13745) or F914_RS22345 or (F914_RS13060 or F914_RS11055) or F914_RS11815 | -
Hydrolysis of L-alanyl-L-glutamine | L-alanyl-L-glutamine + Water <-> L-alanine + L-glutamine | cytosol | 3.4.11.23 | (F914_RS11210 or F914_RS13745) or F914_RS22345 or (F914_RS13060 or F914_RS11055) or F914_RS11815 | -
Hydrolysis of L-alanyl-L-glutamate | L-alanyl-L-glutamate + Water <-> L-alanine + L-glutamate | cytosol | 3.4.11.23 | (F914_RS13745 or F914_RS11210) or F914_RS22345 or (F914_RS11055 or F914_RS13060) or F914_RS11815 | -
Hydrolysis of L-alanylglycine | L-alanylglycine + Water <-> L-alanine + Glycine | cytosol | 3.4.11.23 | (F914_RS11210 or F914_RS13745) or F914_RS22345 or (F914_RS11055 or F914_RS13060) or F914_RS11815 | -
Hydrolysis of L-alanyl-L-histidine | L-alanyl-L-histidine + Water <-> L-alanine + L-histidine | cytosol | 3.4.11.23 | (F914_RS13745 or F914_RS11210) or F914_RS22345 or (F914_RS13060 or F914_RS11055) or F914_RS11815 | -
Hydrolysis of L-alanyl-L-leucine | L-alanyl-L-leucine + Water <-> L-alanine + L-leucine | cytosol | 3.4.11.23 | (F914_RS13745 or F914_RS11210) or F914_RS22345 or (F914_RS11055 or F914_RS13060) or F914_RS11815 | -
Hydrolysis of L-alanyl-L-threonine | L-alanyl-L-threonine + Water <-> L-alanine + L-threonine | cytosol | 3.4.11.23 | (F914_RS13745 or F914_RS11210) or F914_RS22345 or (F914_RS13060 or F914_RS11055) or F914_RS11815 | -
Hydrolysis of L-methionyl-L-alanine | Water + L-methionyl-L-alanine <-> L-alanine + L-methionine | cytosol | 3.4.11.23 | (F914_RS13745 or F914_RS11210) or F914_RS22345 or (F914_RS11055 or F914_RS13060) or F914_RS11815 | -
Hydrolysis of Glycyl-L-methionine | Glycyl-L-methionine + Water <-> Glycine + L-methionine | cytosol | 3.4.11.23 | (F914_RS11210 or F914_RS13745) or F914_RS22345 or (F914_RS11055 or F914_RS13060) or F914_RS11815 | -
Hydrolysis of Glycyl-L-asparagine | Glycyl-L-asparagine + Water <-> L-asparagine + Glycine | cytosol | 3.4.11.23 | (F914_RS13745 or F914_RS11210) or F914_RS22345 or (F914_RS11055 or F914_RS13060) or F914_RS11815 | -
Hydrolysis of Glycyl-L-aspartate | Glycyl-L-aspartate + Water <-> L-aspartate + Glycine | cytosol | 3.4.11.23 | (F914_RS11210 or F914_RS13745) or F914_RS22345 or (F914_RS11055 or F914_RS13060) or F914_RS11815 | -
Hydrolysis of Glycyl-L-glutamine | Glycyl-L-glutamine + Water <-> L-glutamine + Glycine | cytosol | 3.4.11.23 | (F914_RS13745 or F914_RS11210) or F914_RS22345 or (F914_RS13060 or F914_RS11055) or F914_RS11815 | -
Hydrolysis of Glycyl-L-glutamate | Glycyl-L-glutamate + Water <-> L-glutamate + Glycine | cytosol | 3.4.11.23 | (F914_RS11210 or F914_RS13745) or F914_RS22345 or (F914_RS13060 or F914_RS11055) or F914_RS11815 | -
Hydrolysis of Glycylleucine | Glycylleucine + Water <-> Glycine + L-leucine | cytosol | 3.4.11.2 | (F914_RS11210 or F914_RS13745) or F914_RS22345 or (F914_RS11055 or F914_RS13060) or F914_RS11815 | -
Hydrolysis of Glycylphenylalanine | Glycylphenylalanine + Water <-> Glycine + L-phenylalanine | cytosol | 3.4.11.2 | (F914_RS13745 or F914_RS11210) or F914_RS22345 or (F914_RS11055 or F914_RS13060) or F914_RS11815 | -
Hydrolysis of Prolylglycine | Glycylproline + Water <-> Glycine + L-proline | cytosol | 3.4.13.18 | (F914_RS13745 or F914_RS11210) or F914_RS22345 or (F914_RS13060 or F914_RS11055) or F914_RS11815 | -
Hydrolysis of Glycyl-L-tyrosine | Glycyl-L-tyrosine + Water <-> Glycine + L-tyrosine | cytosol | 3.4.11.23 | (F914_RS11210 or F914_RS13745) or F914_RS22345 or (F914_RS11055 or F914_RS13060) or F914_RS11815 | -
Gly-Cys aminopeptidase | Gly-Cys + Water -> L-cysteine + Glycine | cytosol | - | (F914_RS11210 or F914_RS13745) or F914_RS22345 or (F914_RS11055 or F914_RS13060) or F914_RS11815 | -

Genes: F914_RS11210, F914_RS13745, F914_RS22345, F914_RS13060, F914_RS11055, F914_RS11815

Subsystem: Peptide metabolism